One subsystem of 861.5 (emmamglass/PATHGENN), a genome-scale metabolic model of Fusobacterium ulcerans: 5 reactions and 11 genes.
The model file names no subsystems; reactions are grouped by the subsystem or pathway that their identifiers have in BiGG, VMH, KEGG or MetaCyc, so a group may be only a fragment of its pathway.
The model names genes by KEGG entries, such as pmai:CF386_09425. These are probably homologs, not this organism's own genes.

reaction | equation | compartment | EC | gene rule | PMID
L-Galactose:Nad+ 1-Oxidoreductase | L-Galactose + NAD ⇌ L-Galactono-1,4-lactone + NADH + H+ | cytosol | 1.1.1.122, 1.1.1.316 | pmai:CF386_09425 | -
rxn07486 | L-Ascorbate + Protein N-pros-phosphohistidine ⇌ L-Ascorbate 6-phosphate + Protein histidine | cytosol | 2.7.1.69 | ful:C4N20_05160 or ful:C4N20_05165 or pih:UB51_09680 or ful:C4N20_05155 or dpm:FNV33_02195 or carc:NY10_898 or bcir:C2I06_15950 | -
D-galactarate hydro-lyase | D-Mucic acid → 5-Dehydro-4-deoxy-D-glucarate + H2O | cytosol | 4.2.1.42 | ful:C4N20_03555 | -
D-Glucarate hydro-lyase | D-Glucarate ⇌ H2O + 5-Dehydro-4-deoxy-D-glucarate | cytosol | 4.2.1.40 | ful:C4N20_03530 or ful:C4N20_13370 | -
D-glucarate hydro-lyase | D-Glucarate ⇌ 2-Dehydro-3-deoxy-D-glucarate + H2O | cytosol | 4.2.1.40 | ful:C4N20_03530 or ful:C4N20_13370 | -

Genes: pmai:CF386_09425, ful:C4N20_05160, ful:C4N20_05165, pih:UB51_09680, ful:C4N20_05155, dpm:FNV33_02195, carc:NY10_898, bcir:C2I06_15950, ful:C4N20_03555, ful:C4N20_03530, ful:C4N20_13370

Subsystem: Ascorbate and aldarate metabolism